Thiamine metabolism in Homo sapiens
Subsystem of model (MSBIDynamics/HMPV-Host-VBOF), a genome-scale metabolic model of Homo sapiens. It holds 3 reactions and 2 genes.
The model file names no subsystems; reactions are grouped by the subsystem or pathway that their identifiers have in BiGG, VMH, KEGG or MetaCyc, so a group may be only a fragment of its pathway.

reaction | equation | compartment | EC | gene rule | PMID
TMDPK: Thiamine diphosphokinase | ATP + Thiamin => AMP + H+ + Thiamine diphosphate | cytosol | 2.7.6.2 | TPK1 | -
TMDPPK: Thiamine diphosphate kinase | ATP + Thiamine diphosphate => ADP + Thiamin triphosphate | cytosol | 2.7.6.2, 2.7.4.15 | - | -
THMTP: Thiamine-triphosphatase | H2O + Thiamin triphosphate => H+ + Phosphate + Thiamine diphosphate | cytosol | 3.6.1.28 | THTPA | -